Pseudomonas putida KT2440 merged with RP_model_1_4 (brsynth/rptools): kegg:Glycerolipid metabolism
Organism: Pseudomonas putida KT2440
4 reactions and 2 genes.

- 2 H(+) + NADH + D-glycerate ⇌ H2O + D-glyceraldehyde + NAD(+) in the cytoplasm. R4493A9F8 (EC 1.2.1.3), no gene assigned.
- H(+) + NADH + D-glyceraldehyde ⇌ NAD(+) + glycerol in the cytoplasm. RE311AD49 (EC 1.1.1.21, 1.1.1.72), no gene assigned.
- ATP + glycerol → H(+) + sn-glycerol 3-phosphate + ADP in the cytoplasm. R923AD9F1 (EC 2.7.1.30), encoded by GLPK_PSEPK.
- D-glycerate + ATP → H(+) + 3-phospho-D-glycerate + ADP in the cytoplasm. R4ED37718 (EC 2.7.1.31), encoded by Q88I24_PSEPK.

Genes: Q88I24_PSEPK, GLPK_PSEPK